Inositol phosphate metabolism in Planococcus glaciei
Subsystem of 459472.19 (emmamglass/ProbioticsAndWomensHealth), a genome-scale metabolic model of Planococcus glaciei. It holds 5 reactions and 7 genes.
The model file names no subsystems; reactions are grouped by the subsystem or pathway that their identifiers have in BiGG, VMH, KEGG or MetaCyc, so a group may be only a fragment of its pathway.
Identifiers like abao:BEQ56_08920 are KEGG genes, often of other species, which seem to stand in for this genome's matching genes.

1. D-Chiro-Inositol:Nad+ Oxidoreductase, EC 1.1.1.18, 1.1.1.369
   (+)-chiro-inositol + NAD <-> (2R,3R,4S,5S,6R)-2,3,4,5,6-pentahydroxycyclohexanone + NADH + H+  (cytosol)
   Genes: abao:BEQ56_08920 or cthd:CDO33_05895 or psyh:D0S48_10475

2. scyllo-inositol:NADP+ oxidoreductase, EC 1.1.1.-, 1.1.1.371
   scyllo-Inositol + NADP <-> NADPH + H+ + 2-Inosose  (cytosol)
   Genes: pgq:FK545_06945

3. 2,4,6/3,5-Pentahydroxycyclohexanone hydro-lyase, EC 4.2.1.44
   2-Inosose -> DKDI + H2O  (cytosol)
   Genes: caa:Caka_0962

4. 1D-myo-Inositol 1-phosphate phosphohydrolase, EC 3.1.3.25
   Inositol 1-phosphate + H2O -> Phosphate + L-Inositol  (cytosol)
   Genes: eat:EAT1b_2794 or pgq:FK545_00805

5. 1D-myo-Inositol 4-phosphate phosphohydrolase, EC 3.1.3.25
   Inositol 4-phosphate + H2O -> Phosphate + L-Inositol  (cytosol)
   Genes: eat:EAT1b_2794 or pgq:FK545_00805